Fatty acid oxidation in Enterobacter aerogenes EA1509E
Subsystem of AGORA2 Enterobacter aerogenes EA1509E, a genome-scale metabolic model of Enterobacter aerogenes EA1509E, version 2.01. It holds 22 reactions and 36 genes.

1. acetyl-CoA C-acyltransferase (butanoyl-CoA) (r) (ACACT2r), EC 2.3.1.16
   Acetyl-CoA + Butanoyl-CoA <=> 3-Oxohexanoyl-CoA + CoA  (cytosol)
   Genes: (EAEROS_RS08600 or EAEROS_RS18330 or WP_015365536.1 or WP_015366934.1 or WP_015368838.1 or EAEROS_RS01440) or (EAEROS_RS18330 or EAEROS_RS05775 or EAEROS_RS07965 or EAEROS_RS08600 or WP_015366342.1 or EAEROS_RS01440 or I6L72_RS19325 or WP_015366806.1)
   MetaNetX MNXR343

2. acetyl-CoA C-acyltransferase (hexanoyl-CoA) (r) (ACACT3r), EC 2.3.1.16
   Acetyl-CoA + Hexanoyl-CoA (n-C6:0CoA) <=> 3-Oxooctanoyl-CoA + CoA  (cytosol)
   Genes: WP_015365536.1 or EAEROS_RS08600 or EAEROS_RS18330 or WP_015366934.1 or WP_015368838.1 or EAEROS_RS01440
   MetaNetX MNXR344

3. acetyl-CoA C-acyltransferase (octanoyl-CoA) (r) (ACACT4r), EC 2.3.1.16
   Acetyl-CoA + Octanoyl-CoA (n-C8:0CoA) <=> 3-Oxodecanoyl-CoA + CoA  (cytosol)
   Genes: WP_015365536.1 or EAEROS_RS08600 or EAEROS_RS18330 or WP_015368838.1 or WP_015366934.1 or EAEROS_RS01440
   MetaNetX MNXR345

4. acetyl-CoA C-acyltransferase (decanoyl-CoA) (r) (ACACT5r), EC 2.3.1.16
   Acetyl-CoA + Decanoyl-CoA (n-C10:0CoA) <=> 3-Oxododecanoyl-CoA + CoA  (cytosol)
   Genes: WP_015365536.1 or EAEROS_RS08600 or EAEROS_RS18330 or WP_015366934.1 or WP_015368838.1 or EAEROS_RS01440
   MetaNetX MNXR346

5. acetyl-CoA C-acyltransferase (dodecanoyl-CoA) (r) (ACACT6r), EC 2.3.1.16
   Acetyl-CoA + Dodecanoyl-CoA (n-C12:0CoA) <=> 3-Oxotetradecanoyl-CoA + CoA  (cytosol)
   Genes: EAEROS_RS08600 or EAEROS_RS18330 or WP_015365536.1 or WP_015368838.1 or WP_015366934.1 or EAEROS_RS01440
   MetaNetX MNXR347

6. acetyl-CoA C-acyltransferase (tetradecanoyl-CoA) (r) (ACACT7r), EC 2.3.1.16
   Acetyl-CoA + Tetradecanoyl-CoA (n-C14:0CoA) <=> 3-oxopalmitoyl-CoA(4-) + CoA  (cytosol)
   Genes: WP_015368838.1 or WP_015366934.1 or EAEROS_RS01440 or EAEROS_RS08600 or EAEROS_RS18330 or WP_015365536.1
   MetaNetX MNXR348

7. O-Acylcarnitine acylhydrolase (ACAH)
   H2O + O-Acylcarnitine <=> R total + L-Carnitine + H+  (cytosol)
   Genes: I6L72_RS01805 or EAEROS_RS12085 or WP_015367640.1

8. Acetyl Coenzyme A Carboxylase (ACCOAC), EC 6.4.1.2
   Acetyl-CoA + ATP + Bicarbonate => ADP + H+ + Malonyl-CoA + phosphate  (cytosol)
   Genes: WP_015365875.1
   Rhea 11311; KEGG R00742; MetaNetX MNXR95219

9. Malonyl Coenzyme A-Acp Transacylase (MCOATA), EC 2.3.1.85
   acyl carrier protein + Malonyl-CoA <=> CoA + Malonyl-[acyl-carrier protein]  (cytosol)
   Genes: EAEROS_RS03110 or EAEROS_RS13760 or EAEROS_RS07895 or EAEROS_RS09850 or fabD or EAEROS_RS13725
   MetaNetX MNXR35619

10. Acylcoa Hydrolase, Cis, Cis-11, 14-Eicosadienoyl Coenzyme A (CE4843HYDc)
   cis,cis-11,14-eicosadienoyl-CoA + H2O => CoA + Cis,Cis-11,14-Eicosadienoic Acid + H+  (cytosol)
   Genes: EAEROS_RS02410 or WP_015365707.1

11. (13Z,16Z)-Docosadi-13,16-enoyl-CoA hydrolase (DCOAH)
   (13Z,16Z)-Docosadi-13,16-enoyl-CoA + H2O <=> CoA + 13,16-Docosadienoic acid + 2 H+  (cytosol)
   Genes: EAEROS_RS02410 or WP_015365707.1

12. fatty-acyl-ACP hydrolase (FA80ACPHi), EC 3.1.2.21
   H2O + Octanoyl-ACP (n-C8:0ACP) => acyl carrier protein + H+ + octanoate (n-C8:0)  (cytosol)
   Genes: WP_015365707.1 or EAEROS_RS02410
   MetaNetX MNXR82687

13. Acetyl Coenzyme A Acp Transacylase (ACOATA), EC 2.3.1.38
   acyl carrier protein + Acetyl-CoA <=> Acetyl-ACP + CoA  (cytosol)
   Genes: (EAEROS_RS09835 or EAEROS_RS13765) and EAEROS_RS09855
   MetaNetX MNXR35617

14. fatty-acyl-ACP hydrolase (FAACPH)
   Decanoyl-ACP (n-C10:0ACP) + H2O <=> acyl carrier protein + caprate + H+  (cytosol)
   Genes: EAEROS_RS02410 or WP_015365707.1

15. (3S)-3-Hydroxyacyl-CoA:NAD+ oxidoreductase (HACLCOAOR)
   (S)-3-Hydroxyacyl-CoA + NAD+ <=> 3-Oxoacyl-CoA + H+ + NADH  (cytosol)
   Genes: EAEROS_RS08605 or EAEROS_RS18325 or WP_015366935.1 or EAEROS_RS01445 or WP_071596036.1

16. (S)-3-Hydroxybutanoyl-CoA:NADP+ oxidoreductase (HBCOAOR)
   3-Hydroxybutanoyl-CoA + NADP+ <=> Acetoacetyl-CoA + 2 H+ + NADPH  (cytosol)
   Genes: EAEROS_RS08605 or WP_015366935.1 or WP_000982270.1

17. Palmitoyl Coenzyme A Hydrolase (HMR_0366), EC 3.1.2.2
   clupanodonyl CoA + H2O => clupanodonic acid + CoA + H+  (cytosol)
   Genes: EAEROS_RS02410 or WP_015365707.1

18. Palmitoyl Coenzyme A Hydrolase (HMR_0382), EC 3.1.2.2
   11Z,14Z,17Z-Eicosatrienoyl Coenzyme A + H2O => 11,14,17-Eicosatrienoic acid + CoA + H+  (cytosol)
   Genes: WP_015365707.1 or EAEROS_RS02410

19. Palmitoyl Coenzyme A Hydrolase (HMR_0414), EC 3.1.2.2
   adrenyl coenzyme A + H2O => adrenic acid + CoA + H+  (cytosol)
   Genes: WP_015365707.1 or EAEROS_RS02410

20. (9S,10S)-10-hydroxy-9-(phosphonooxy)octadecanoate phosphohydrolase (HPODPH)
   H2O + (9S,10S)-10-Hydroxy-9-(phosphonooxy)octadecanoate <=> (9S,10S)-9,10-Dihydroxyoctadecanoate + H+ + phosphate  (cytosol)
   Genes: WP_015369847.1

21. Palmitoyl-CoA:retinol O-acyltransferase (PCOAAT)
   O2 + Palmitoyl-CoA (n-C16:0CoA) + All-trans-Retinol => Retinyl Palmitate + CoA + H2O  (cytosol)
   Genes: WP_041165599.1 or EAEROS_RS01630

22. (5-Glutamyl)-Peptide:Amino-Acid 5-Glutamyltransferase Arachidonic Acid Metabolism (r0641), EC 3.4.19.14
   H2O + leukotriene C4(2-) <=> L-glutamate + Leukotriene D4  (cytosol)
   Genes: WP_015367557.1
   MetaNetX MNXR100134

Genes: EAEROS_RS08600, EAEROS_RS18330, WP_015365536.1, WP_015366934.1, WP_015368838.1, EAEROS_RS01440, EAEROS_RS05775, EAEROS_RS07965, WP_015366342.1, I6L72_RS19325, WP_015366806.1, I6L72_RS01805, EAEROS_RS12085, WP_015367640.1, WP_015365875.1, EAEROS_RS09835, EAEROS_RS13765, EAEROS_RS09855, EAEROS_RS02410, WP_015365707.1, EAEROS_RS08605, EAEROS_RS18325, WP_015366935.1, EAEROS_RS01445, WP_071596036.1, WP_000982270.1, WP_015369847.1, EAEROS_RS03110, EAEROS_RS13760, EAEROS_RS07895, EAEROS_RS09850, fabD, EAEROS_RS13725, WP_041165599.1, EAEROS_RS01630, WP_015367557.1